A KEGG organism pathway
Organism: Enterococcus saccharolyticus (Prokaryotes > Bacteria > Bacilli > Enterococcus)
Genes are placed on KEGG's reference pathway by orthology. The organism may not use every step.
Only part of this genome's gene assignments is listed here.

Reaction sequence 1
(1) UMP <=> UDP. ATP + UMP <=> ADP + UDP (R00158, EC 2.7.4.22). Catalysed by uridylate kinase: pyrH (ACMHDP_00705).
(2) UDP <=> UTP. ATP + UDP <=> ADP + UTP (R00156, EC 2.7.4.6). Catalysed by nucleoside-diphosphate kinase: ndk (ACMHDP_09135).
(3) UTP => CTP. ATP + UTP + Ammonia <=> ADP + Orthophosphate + CTP (R00571, EC 6.3.4.2). Catalysed by CTP synthase: ACMHDP_05820. Alternatively: ATP + UTP + L-Glutamine + H2O <=> ADP + Orthophosphate + CTP + L-Glutamate (R00573, EC 6.3.4.2). Catalysed by CTP synthase: ACMHDP_05820.
(4) CTP <=> CDP. ATP + CDP <=> ADP + CTP (R00570, EC 2.7.4.6). Catalysed by nucleoside-diphosphate kinase: ndk.

Reaction sequence 2 (genes listed for only part of it)
(1) Pantothenate => D-4'-Phosphopantothenate. ATP + Pantothenate <=> ADP + D-4'-Phosphopantothenate (R03018, EC 2.7.1.33). Catalysed by type I pantothenate kinase: coaA (ACMHDP_08215).
(2) D-4'-Phosphopantothenate => (R)-4'-Phosphopantothenoyl-L-cysteine. Reaction R04230 or R04231.
(3) (R)-4'-Phosphopantothenoyl-L-cysteine => Pantetheine 4'-phosphate. (R)-4'-Phosphopantothenoyl-L-cysteine <=> Pantetheine 4'-phosphate + CO2 (R03269, EC 4.1.1.36). Catalysed by phosphopantothenoylcysteine decarboxylase: coaC (ACMHDP_05445).
(4) Pantetheine 4'-phosphate => Dephospho-CoA. ATP + Pantetheine 4'-phosphate <=> Diphosphate + Dephospho-CoA (R03035, EC 2.7.7.3). Catalysed by pantetheine-phosphate adenylyltransferase: coaD (ACMHDP_03525).
(5) Dephospho-CoA => CoA. ATP + Dephospho-CoA <=> ADP + CoA (R00130, EC 2.7.1.24). Catalysed by dephospho-CoA kinase: coaE (ACMHDP_03465).

Reaction sequence 3 (genes listed for only part of it)
(1) Chorismate <=> Isochorismate. Reaction R01717.
(2) Isochorismate => 2-Succinyl-5-enolpyruvyl-6-hydroxy-3-cyclohexene-1-carboxylate. Isochorismate + 2-Oxoglutarate <=> 2-Succinyl-5-enolpyruvyl-6-hydroxy-3-cyclohexene-1-carboxylate + CO2 (R08165, EC 2.2.1.9). Catalysed by 2-succinyl-5-enolpyruvyl-6-hydroxy-3-cyclohexene-1-carboxylate synthase: menD (ACMHDP_02365).
(3) 2-Succinyl-5-enolpyruvyl-6-hydroxy-3-cyclohexene-1-carboxylate => (1R,6R)-6-Hydroxy-2-succinylcyclohexa-2,4-diene-1-carboxylate. Reaction R08166.
(4) (1R,6R)-6-Hydroxy-2-succinylcyclohexa-2,4-diene-1-carboxylate => 2-Succinylbenzoate. 2-Succinylbenzoate + H2O <=> (1R,6R)-6-Hydroxy-2-succinylcyclohexa-2,4-diene-1-carboxylate (R04031, EC 4.2.1.113). Catalysed by o-succinylbenzoate synthase: menC (ACMHDP_02355).
(5) 2-Succinylbenzoate => 2-Succinylbenzoyl-CoA. ATP + 2-Succinylbenzoate + CoA <=> AMP + Diphosphate + 2-Succinylbenzoyl-CoA (R04030, EC 6.2.1.26). Catalysed by o-succinylbenzoate---CoA ligase: menE (ACMHDP_02375).
(6) 2-Succinylbenzoyl-CoA => 1,4-Dihydroxy-2-naphthoyl-CoA. 2-Succinylbenzoyl-CoA <=> 1,4-Dihydroxy-2-naphthoyl-CoA + H2O (R07263, EC 4.1.3.36). Catalysed by naphthoate synthase: menB (ACMHDP_02380).
(7) 1,4-Dihydroxy-2-naphthoyl-CoA => 1,4-Dihydroxy-2-naphthoate. 1,4-Dihydroxy-2-naphthoyl-CoA + H2O <=> 1,4-Dihydroxy-2-naphthoate + CoA (R07262, EC 3.1.2.28). Catalysed by 1,4-dihydroxy-2-naphthoyl-CoA hydrolase: ACMHDP_02385.
(8) 1,4-Dihydroxy-2-naphthoate + all-trans-Polyprenyl diphosphate => Demethylmenaquinol. Reaction R10757.
(9) Demethylmenaquinol => Menaquinol. Reaction R09736.

Reaction sequence 4 (genes listed for only part of it)
(1) Tetrahydrofolate => 5,10-Methylenetetrahydrofolate. 5,10-Methylenetetrahydrofolate + Glycine + H2O <=> Tetrahydrofolate + L-Serine (R00945, EC 2.1.2.1). Catalysed by glycine hydroxymethyltransferase: glyA (ACMHDP_10495).
(2) 5,10-Methylenetetrahydrofolate <=> 5,10-Methenyltetrahydrofolate. Reaction R01220.
(3) 5,10-Methenyltetrahydrofolate <=> 10-Formyltetrahydrofolate. Reaction R01655.
(4) 10-Formyltetrahydrofolate => Tetrahydrofolate. Tetrahydrofolate + Formate + ATP <=> ADP + Orthophosphate + 10-Formyltetrahydrofolate (R00943, EC 6.3.4.3). Catalysed by formate--tetrahydrofolate ligase: ACMHDP_02555.

Further reactions
- L-Glutamate => L-Glutamyl-tRNA(Glu). tRNA(Glu) + L-Glutamate + ATP <=> L-Glutamyl-tRNA(Glu) + Diphosphate + AMP (R05578, EC 6.1.1.24). Catalysed by nondiscriminating glutamyl-tRNA synthetase: gltX (ACMHDP_09325).
- Coproporphyrinogen III => Protoporphyrinogen IX. Coproporphyrinogen III + 2 S-Adenosyl-L-methionine <=> Protoporphyrinogen IX + 2 CO2 + 2 L-Methionine + 2 5'-Deoxyadenosine (R06895, EC 1.3.98.3). Catalysed by oxygen-independent coproporphyrinogen III oxidase: hemW (ACMHDP_01385).
- Protoporphyrin => Heme. Protoporphyrin + Fe2+ <=> Heme + 2 H+ (R00310, EC 4.98.1.1). Catalysed by protoporphyrin/coproporphyrin ferrochelatase: hemH (ACMHDP_02700), hemH (ACMHDP_09305).
- Malonyl-[acp] methyl ester => 3-Ketoglutaryl-[acp] methyl ester. Malonyl-[acp] methyl ester + Malonyl-[acyl-carrier protein] <=> 3-Ketoglutaryl-[acp] methyl ester + CO2 + Acyl-carrier protein (R10115, EC 2.3.1.179). Catalysed by 3-oxoacyl-[acyl-carrier-protein] synthase II: fabF (ACMHDP_00985), fabF (ACMHDP_02915).
- Enoylglutaryl-[acp] methyl ester => Glutaryl-[acp] methyl ester. Enoylglutaryl-[acp] methyl ester + NADPH + H+ <=> Glutaryl-[acp] methyl ester + NADP+ (R10118, EC 1.3.1.10). Catalysed by enoyl-[acyl-carrier protein] reductase I: fabI (ACMHDP_01630).
- Glutaryl-[acp] methyl ester => 3-Ketopimeloyl-[acp] methyl ester. Glutaryl-[acp] methyl ester + Malonyl-[acyl-carrier protein] <=> 3-Ketopimeloyl-[acp] methyl ester + CO2 + Acyl-carrier protein (R10119, EC 2.3.1.179). Catalysed by 3-oxoacyl-[acyl-carrier-protein] synthase II: fabF.
- Enoylpimeloyl-[acp] methyl ester => Pimeloyl-[acyl-carrier protein] methyl ester. Enoylpimeloyl-[acp] methyl ester + NADPH + H+ <=> Pimeloyl-[acyl-carrier protein] methyl ester + NADP+ (R10122, EC 1.3.1.10). Catalysed by enoyl-[acyl-carrier protein] reductase I: fabI.
- Adenylyl-[sulfur-carrier protein] => Thiocarboxy-[sulfur-carrier protein]. [Enzyme]-S-sulfanylcysteine + Adenylyl-[sulfur-carrier protein] + Reduced acceptor <=> AMP + Thiocarboxy-[sulfur-carrier protein] + [Enzyme]-cysteine + Acceptor (R07461, EC 2.8.1.4). Catalysed by tRNA uracil 4-sulfurtransferase: thiI (ACMHDP_06200).
- 4-Amino-5-hydroxymethyl-2-methylpyrimidine diphosphate + 2-(2-Carboxy-4-methylthiazol-5-yl)ethyl phosphate => Thiamin monophosphate. 4-Amino-5-hydroxymethyl-2-methylpyrimidine diphosphate + 2-(2-Carboxy-4-methylthiazol-5-yl)ethyl phosphate <=> Thiamin monophosphate + Diphosphate + CO2 (R10712, EC 2.5.1.3). Catalysed by thiamine-phosphate pyrophosphorylase: thiE (ACMHDP_09090).
- Coproporphyrin III => Fe-coproporphyrin III. Fe-coproporphyrin III + 2 H+ <=> Coproporphyrin III + Fe2+ (R11329, EC 4.99.1.9). Catalysed by protoporphyrin/coproporphyrin ferrochelatase: hemH.
- Deamino-NAD+ => NAD+. ATP + Deamino-NAD+ + Ammonia <=> AMP + Diphosphate + NAD+ (R00189, EC 6.3.1.5). Catalysed by NAD+ synthase: nadE (ACMHDP_05520).
- D-Glucose 1-phosphate => UDP-glucose. UTP + D-Glucose 1-phosphate <=> Diphosphate + UDP-glucose (R00289, EC 2.7.7.9). Catalysed by UTP--glucose-1-phosphate uridylyltransferase: galU (ACMHDP_04740), galU (ACMHDP_12030).
- 2-Oxo-3-hydroxy-4-phosphobutanoate <=> O-Phospho-4-hydroxy-L-threonine. O-Phospho-4-hydroxy-L-threonine + 2-Oxoglutarate <=> 2-Oxo-3-hydroxy-4-phosphobutanoate + L-Glutamate (R05085, EC 2.6.1.52). Catalysed by phosphoserine aminotransferase: serC (ACMHDP_06710).
- L-Glutamine => Carbamoyl phosphate. 2 ATP + L-Glutamine + HCO3- + H2O <=> 2 ADP + Orthophosphate + L-Glutamate + Carbamoyl phosphate (R00575, EC 6.3.5.5). Catalysed by carbamoyl-phosphate synthase large subunit: carB (ACMHDP_02505).
- N-Carbamoyl-L-aspartate => (S)-Dihydroorotate. (S)-Dihydroorotate + H2O <=> N-Carbamoyl-L-aspartate (R01993, EC 3.5.2.3). Catalysed by dihydroorotase: ACMHDP_02515.
- Orotate + 5-Phospho-alpha-D-ribose 1-diphosphate => Orotidine 5'-phosphate. Orotidine 5'-phosphate + Diphosphate <=> Orotate + 5-Phospho-alpha-D-ribose 1-diphosphate (R01870, EC 2.4.2.10). Catalysed by orotate phosphoribosyltransferase: pyrE (ACMHDP_02485).
- Orotidine 5'-phosphate => UMP. Orotidine 5'-phosphate <=> UMP + CO2 (R00965, EC 4.1.1.23). Catalysed by orotidine-5'-phosphate decarboxylase: pyrF (ACMHDP_02490).
- ADP => ATP. ATP + NDP <=> ADP + Nucleoside triphosphate (R00331, EC 2.7.4.6). Catalysed by nucleoside-diphosphate kinase: ndk.
- 4-Methyl-5-(2-phosphooxyethyl)thiazole + 4-Amino-5-hydroxymethyl-2-methylpyrimidine diphosphate => Thiamin monophosphate. 4-Amino-5-hydroxymethyl-2-methylpyrimidine diphosphate + 4-Methyl-5-(2-phosphooxyethyl)thiazole <=> Diphosphate + Thiamin monophosphate (R03223, EC 2.5.1.3). Catalysed by thiamine-phosphate pyrophosphorylase: thiE.
- Enzyme N6-(dihydrolipoyl)lysine <=> Enzyme N6-(lipoyl)lysine. Enzyme N6-(dihydrolipoyl)lysine + NAD+ <=> Enzyme N6-(lipoyl)lysine + NADH + H+ (R07618, EC 1.8.1.4). Catalysed by dihydrolipoyl dehydrogenase: lpdA (ACMHDP_03590).
- Pyridoxal <=> Pyridoxal phosphate. ATP + Pyridoxal <=> ADP + Pyridoxal phosphate (R00174, EC 2.7.1.35). Catalysed by pyridoxine kinase: ACMHDP_05645.
- L-Methionine => S-Adenosyl-L-methionine. Orthophosphate + Diphosphate + S-Adenosyl-L-methionine <=> ATP + L-Methionine + H2O (R00177, EC 2.5.1.6). Catalysed by S-adenosylmethionine synthetase: metK (ACMHDP_08505).
- Pyridoxine <=> Pyridoxine phosphate. ATP + Pyridoxine <=> ADP + Pyridoxine phosphate (R01909, EC 2.7.1.35). Catalysed by pyridoxine kinase: ACMHDP_05645.

The pathway described above: Biosynthesis of cofactors - Enterococcus saccharolyticus
KEGG pathway esy01240
Class: Pathway map

Modules complete in this genome
- Adenine ribonucleotide biosynthesis, IMP => ADP,ATP (M00049)
- Pyrimidine ribonucleotide biosynthesis, UMP => UDP/UTP,CDP/CTP (M00052)
- Coenzyme A biosynthesis, pantothenate => CoA (M00120)
